ec3HP (hongzhonglu/Unified_Yeast_GEMs_Database): Synthesis and degradation of ketone bodies
Organism: Saccharomyces cerevisiae S288C
6 reactions and 2 genes.
The model file names no subsystems; reactions are grouped by the subsystem or pathway that their identifiers have in BiGG, VMH, KEGG or MetaCyc, so a group may be only a fragment of its pathway.

- 2 acetyl-CoA + 3.08642e-07 prot_P41338 -> acetoacetyl-CoA + CoA in the cytoplasm. acetyl-CoA C-acetyltransferase (No1), encoded by ERG10.
- acetoacetyl-CoA + acetyl-CoA + H2O + 0.000669344 prot_P54839 -> 3-hydroxy-3-methylglutaryl-CoA + CoA + H+ in the cytoplasm. hydroxymethylglutaryl CoA synthase (No1), encoded by ERG13.
- acetoacetyl-CoA + CoA + 5.55556e-11 prot_P41338 -> 2 acetyl-CoA in the cytoplasm. acetyl-CoA C-acetyltransferase (reversible) (No1), encoded by ERG10.
- 2 acetyl-CoA [mitochondrion] + 3.08642e-07 prot_P41338 [cytoplasm] -> acetoacetyl-CoA [mitochondrion] + CoA [mitochondrion]. acetyl-CoA C-acetyltransferase (No1), encoded by ERG10.
- acetoacetyl-CoA [mitochondrion] + acetyl-CoA [mitochondrion] + H2O [mitochondrion] + 0.000669344 prot_P54839 [cytoplasm] -> 3-hydroxy-3-methylglutaryl-CoA [mitochondrion] + CoA [mitochondrion] + H+ [mitochondrion]. hydroxymethylglutaryl CoA synthase (No1), encoded by ERG13.
- acetoacetyl-CoA [mitochondrion] + CoA [mitochondrion] + 5.55556e-11 prot_P41338 [cytoplasm] -> 2 acetyl-CoA [mitochondrion]. acetyl-CoA C-acetyltransferase (reversible) (No1), encoded by ERG10.